MIT1002_MajorityRule_SEED_model (C-CoMP-STC/GEM-mit1002): One carbon pool by folate
Organism: Alteromonas macleodii
11 reactions and 11 genes.
The model file names no subsystems; reactions are grouped by the subsystem or pathway that their identifiers have in BiGG, VMH, KEGG or MetaCyc, so a group may be only a fragment of its pathway.

reaction | equation | compartment | EC | gene rule | PMID
rxn02283_c0: 5-Formyltetrahydrofolate:L-glutamate N-formiminotransferase | L-Glutamate + 5-Formyltetrahydrofolate ⇌ H+ + Tetrahydrofolate + N-Formyl-L-glutamate | cytosol_0 | 2.1.2.5 | MIT1002_00327 or MIT1002_00244 | -
rxn03005_c0: rxn03005 | 2 H+ + Tetrahydrofolate + N-Formyl-GAR ⇌ H2O + 5-10-Methenyltetrahydrofolate + GAR | cytosol_0 | 2.1.2.2 | MIT1002_02220 | -
rxn00907_c0: 5,10-methylenetetrahydrofolate:NADP+ oxidoreductase | NADP + 5-10-Methylenetetrahydrofolate ⇌ NADPH + 5-10-Methenyltetrahydrofolate | cytosol_0 | 1.5.1.5 | MIT1002_02770 | -
rxn01211_c0: 5,10-Methenyltetrahydrofolate 5-hydrolase(decyclizing) | H2O + 5-10-Methenyltetrahydrofolate ⇌ H+ + 10-Formyltetrahydrofolate | cytosol_0 | 3.5.4.9 | MIT1002_02770 | -
rxn06538_c0: 10-Formyltetrahydrofolate:L-methionyl-tRNA N-formyltransferase | 10-Formyltetrahydrofolate + L-Methionyl-tRNA ⇌ H+ + Tetrahydrofolate + N-Formylmethionyl-tRNA | cytosol_0 | 2.1.2.9 | MIT1002_00019 or MIT1002_00327 or MIT1002_00244 | -
rxn01875_c0: Trimethylsulfonium:tetrahydrofolate N-methyltransferase | Tetrahydrofolate + Trimethylsulfonium ⇌ H+ + 5-Methyltetrahydrofolate + Methyl sulfide | cytosol_0 | 2.1.1.19 | MIT1002_03054 | -
rxn00910_c0: 5-methyltetrahydrofolate:NADP+ oxidoreductase | NADP + 5-Methyltetrahydrofolate ⇌ NADPH + H+ + 5-10-Methylenetetrahydrofolate | cytosol_0 | 1.5.1.20 | MIT1002_03670 | -
rxn04954_c0: 5-methyltetrahydrofolate:NAD+ oxidoreductase | NAD + 5-Methyltetrahydrofolate ⇌ NADH + H+ + 5-10-Methylenetetrahydrofolate | cytosol_0 | 1.5.1.20 | MIT1002_03670 | -
rxn00686_c0: 5,6,7,8-Tetrahydrofolate:NADP+ oxidoreductase | NADP + Tetrahydrofolate ⇌ NADPH + H+ + Dihydrofolate | cytosol_0 | 1.5.1.3 | MIT1002_00624 or MIT1002_01601 or MIT1002_03759 | -
rxn01602_c0: Dihydrofolate:NADP+ oxidoreductase | NADP + Dihydrofolate ⇌ NADPH + H+ + Folate | cytosol_0 | 1.5.1.3 | MIT1002_00624 or MIT1002_01601 | -
rxn01653_c0: 5-Formyltetrahydrofolate cyclo-ligase (ADP-forming) | ATP + 5-Formyltetrahydrofolate → ADP + Phosphate + 5-10-Methenyltetrahydrofolate | cytosol_0 | 6.3.3.2 | MIT1002_02991 | -

Genes: MIT1002_03670, MIT1002_02770, MIT1002_00327, MIT1002_00244, MIT1002_02991, MIT1002_02220, MIT1002_00019, MIT1002_00624, MIT1002_01601, MIT1002_03054, MIT1002_03759